One subsystem of 152 (SBRG/bigg_models), a genome-scale metabolic model of an organism or community that the file does not name: 8 reactions and 10 genes.

- Isocitrate -> Succinate + Glyoxylate in the cytosol. Isocitrate lyase (EC 4.1.3.1), encoded by EKO11_4310.
- H2O + Glyoxylate + Acetyl-CoA -> H+ + CoA + L-Malate in the cytosol. Malate synthase (EC 2.3.3.9), encoded by EKO11_4311 or EKO11_0745.
- L-Malate + NAD+ -> Pyruvate + CO2 + NADH in the cytosol. Malic enzyme (NAD) (EC 1.1.1.38, 1.1.1.39), encoded by EKO11_2341.
- L-Malate + NADP+ -> NADPH + CO2 + Pyruvate in the cytosol. Malic enzyme (NADP) (EC 1.1.1.40), encoded by EKO11_1275.
- Diphosphate + H2O -> 2 Phosphate + H+ in the cytosol. Inorganic diphosphatase (EC 3.6.1.1), encoded by EKO11_1025 or EKO11_4084 or EKO11_1232.
- Inorganic triphosphate + H2O -> Diphosphate + H+ + Phosphate in the cytosol. Inorganic triphosphatase (EC 3.6.1.25), encoded by EKO11_1232 or EKO11_1025.
- H2O + Phosphoenolpyruvate + CO2 -> Phosphate + H+ + Oxaloacetate in the cytosol. Phosphoenolpyruvate carboxylase (EC 4.1.1.31), encoded by EKO11_4356.
- ATP + Oxaloacetate -> Phosphoenolpyruvate + ADP + CO2 in the cytosol. Phosphoenolpyruvate carboxykinase (EC 4.1.1.49), encoded by EKO11_0342.

Genes: EKO11_4310, EKO11_4311, EKO11_0745, EKO11_2341, EKO11_1275, EKO11_1025, EKO11_4084, EKO11_1232, EKO11_4356, EKO11_0342

Subsystem: Anaplerotic Reactions